One subsystem of 1208_or_mb1_mdr_rdr_dp_mb2_lib_bz_fix (JorgeAEP/JorgeEspejel_MasterThesis), a genome-scale metabolic model of an organism or community that the file does not name: 4 reactions and 1 gene.
The model file names no subsystems; reactions are grouped by the subsystem or pathway that their identifiers have in BiGG, VMH, KEGG or MetaCyc, so a group may be only a fragment of its pathway.

reaction | equation | compartment | EC | gene rule | PMID
AACT | Acetyl-CoA + 2-Oxoglutarate + H2O + 2 H+ <=> Coenzyme A + 2 Hydroxybutane 1 2 4 tricarboxylate C7H7O7 | cytosol | - | - | -
HCITI | 2 Hydroxybutane 1 2 4 tricarboxylate C7H7O7 <=> Homoisocitrate C7H7O7 | cytosol | - | - | -
HICITD | Homoisocitrate C7H7O7 + Nicotinamide adenine dinucleotide <=> 2 Oxoadipate + CO2 + 3 H+ + Nicotinamide adenine dinucleotide - reduced | cytosol | - | - | -
N-acetyl-L,L-diaminopimelate deacetylase | H2O + N6-Acetyl-LL-2,6-diaminoheptanedioate <=> LL-2,6-Diaminoheptanedioate + Acetate | cytosol | 3.5.1.47 | GJPKOK_00057 | -

Subsystem: Lysine biosynthesis